A KEGG organism pathway
Organism: Acetohalobium arabaticum (Prokaryotes > Bacteria > Clostridia > Acetohalobium)
Genes are placed on KEGG's reference pathway by orthology. The organism may not use every step.

[Reactions]
2-Hydroxymuconate <=> gamma-Oxalocrotonate (R03966, EC 5.3.2.6). Catalysed by 4-oxalocrotonate tautomerase: Acear_1896.
Acetaldehyde => Acetyl-CoA. Acetaldehyde + CoA + NAD+ <=> Acetyl-CoA + NADH + H+ (R00228, EC 1.2.1.10). Catalysed by acetaldehyde dehydrogenase / alcohol dehydrogenase: alcohol dehydrogenase AdhE (Acear_1963).
2-Hydroxy-5-methyl-cis,cis-muconate <=> 2-Oxo-5-methyl-cis-muconate (R05389, EC 5.3.2.6). Catalysed by 4-oxalocrotonate tautomerase: Acear_1896.
Phenol => 4-Hydroxybenzoate. 4-Hydroxybenzoate <=> Phenol + CO2 (R01238, EC 4.1.1.61). Catalysed by flavin prenyltransferase: Acear_0511.
1-Hydroxymethylnaphthalene => 1-Naphthaldehyde. 1-Hydroxymethylnaphthalene + NAD+ <=> 1-Naphthaldehyde + NADH + H+ (R06917, EC 1.1.1.1). Catalysed by acetaldehyde dehydrogenase / alcohol dehydrogenase: alcohol dehydrogenase AdhE; alcohol dehydrogenase: Acear_0980.
(2-Naphthyl)methanol => 2-Naphthaldehyde. (2-Naphthyl)methanol + NAD+ <=> 2-Naphthaldehyde + NADH + H+ (R06927, EC 1.1.1.1). Catalysed by acetaldehyde dehydrogenase / alcohol dehydrogenase: alcohol dehydrogenase AdhE; alcohol dehydrogenase: Acear_0980.

Name of this pathway: Degradation of aromatic compounds - Acetohalobium arabaticum
KEGG pathway aar01220
Class: Pathway map
